Core_model_1_0_0_alpha (Subasree514/Flux_Simulations): chlorophyllcycle
Organism: an organism or community that the file does not name
6 reactions.

reaction | equation | compartment | EC | gene rule | PMID
RXN_7676_p: RXN-7676:Chlorophyllide-a oxygenase | H+ + OXYGEN-MOLECULE + CHLOROPHYLLIDE-A + NADPH => NADP + H2O + 7-hydroxychlorophyllide a | plastid | 1.13.12.14 | - | -
RXN_7677_p: RXN-7677:Chlorophyllide-a oxygenase | H+ + OXYGEN-MOLECULE + NADPH + 7-hydroxychlorophyllide a => NADP + 2 H2O + chlorophyllide b | plastid | 1.13.12.14 | - | -
RXN_7674_p: RXN-7674:NIL | PHYTYL-PYROPHOSPHATE + chlorophyllide b + 2 H+ => PPi + CHLOROPHYLL-B | plastid | 2.5.1.- | - | -
RXN_7678_NADP_p: RXN-7678:NIL | CHLOROPHYLL-B + NADPH => NADP + 7-hydroxychlorophyll a | plastid | 1.1.1.294 | - | -
RXN_7679_p: RXN-7679:NIL | 7-hydroxychlorophyll a + 2 H+ + 2 Reduced_ferredoxins => 2 Oxidized_ferredoxins + H2O + CHLOROPHYLL-A | plastid | 1.17.7.- | - | -
RXN_7678_NAD_p: RXN-7678:NIL | CHLOROPHYLL-B + NADH => NAD + 7-hydroxychlorophyll a | plastid | 1.1.1.294 | - | -